AGORA2 Cutibacterium acnes HL083PA1: Beta-alanine metabolism
Organism: Cutibacterium acnes HL083PA1
6 reactions and 8 genes.

reaction | equation | compartment | EC | gene rule | PMID
Aminobutyraldehyde Dehydrogenase | 4-Aminobutanal + H2O + NAD+ -> 4-Aminobutanoate + 2 H+ + NADH | cytosol | 1.2.1.-, 1.2.1.19, 1.2.1.3 | WP_002516030.1 or (HMPREF9585_RS06580 or WP_002543143.1) | -
4-Aminobutyraldehyde:nad[c]+ oxidoreductase | 4-Aminobutanal + H2O + NADP+ <-> 4-Aminobutanoate + 2 H+ + NADPH | cytosol | 1.2.1.3 | WP_002516030.1 | -
beta-Alanyl-CoA cmmonia-lyase | beta-Alanyl-CoA <-> H+ + Ammonium + acryloyl-CoA(4-) | cytosol | - | WP_002519413.1 or HMPREF9585_RS00305 | -
Beta-Aminopropion Aldehyde:NAD+ Oxidoreductase | beta-Aminopropion aldehyde + H2O + NAD+ -> beta-alanine + 2 H+ + NADH | cytosol | - | WP_002516030.1 | -
N-(D-1-carboxyethyl)-beta-alanine:NAD+ oxidoreductase(beta-alanine-forming) | beta-Alanopine + H2O + NAD+ <-> beta-alanine + H+ + NADH + Pyruvate | cytosol | - | HMPREF9585_RS11180 | -
N-Acetyl-beta-alanine amidohydrolase | H2O + N-Acetyl-beta-alanine <-> Acetate + beta-alanine | cytosol | - | WP_002516723.1 or HMPREF9585_RS05840 | -